# Cardiolipin Biosynthesis CL(a-15:0/17:0/i-18:0/18:2(9Z,11Z)) (SMP0224564, PW226258)

Organism: Homo sapiens
Category: Metabolite Pathway / Metabolic

## Description
Cardiolipin (CL) is an important component of the inner mitochondrial membrane where it constitutes about 20% of the total lipid composition. It is essential for the optimal function of numerous enzymes that are involved in mitochondrial energy metabolism (Wikipedia). Cardiolipin biosynthesis occurs mainly in the mitochondria, but there also exists an alternative synthesis route for CDP-diacylglycerol that takes place in the endoplasmic reticulum. This second route may supplement this pathway. All membrane-localized enzymes are coloured dark green in the image. First, dihydroxyacetone phosphate (or glycerone phosphate) from glycolysis is used by the cytosolic enzyme glycerol-3-phosphate dehydrogenase [NAD(+)] to synthesize sn-glycerol 3-phosphate. Second, the mitochondrial outer membrane enzyme glycerol-3-phosphate acyltransferase esterifies an acyl-group to the sn-1 position of sn-glycerol 3-phosphate to form 1-acyl-sn-glycerol 3-phosphate (lysophosphatidic acid or LPA). Third, the enzyme 1-acyl-sn-glycerol-3-phosphate acyltransferase converts LPA into phosphatidic acid (PA or 1,2-diacyl-sn-glycerol 3-phosphate) by esterifying an acyl-group to the sn-2 position of the glycerol backbone. PA is then transferred to the inner mitochondrial membrane to continue cardiolipin synthesis. Fourth, magnesium-dependent phosphatidate cytidylyltransferase catalyzes the conversion of PA into CDP-diacylglycerol. Fifth, CDP-diacylglycerol--glycerol-3-phosphate 3-phosphatidyltransferase synthesizes phosphatidylglycerophosphate (PGP). Sixth, phosphatidylglycerophosphatase and protein-tyrosine phosphatase dephosphorylates PGP to form phosphatidylglycerol (PG). Last, cardiolipin synthase catalyzes the synthesis of cardiolipin by transferring a phosphatidyl group from a second CDP-diacylglycerol to PG. It requires a divalent metal cation cofactor.

## Reactions among these elements
1. Dihydroxyacetone phosphate + NADH => Glycerol 3-phosphate + NAD; enzyme: Glycerol-3-phosphate dehydrogenase [NAD(+)], cytoplasmic (GPD1)

## Proteins
Glycerol-3-phosphate dehydrogenase [NAD(+)], cytoplasmic (GPD1, P21695); 1-Acyl-sn-glycerol-3-phosphate acyltransferase epsilon (AGPAT5, Q9NUQ2); Phosphatidate cytidylyltransferase 2 (CDS2, O95674); CDP-diacylglycerol--glycerol-3-phosphate 3-phosphatidyltransferase, mitochondrial (PGS1, Q32NB8); Phosphatidylglycerophosphatase and protein-tyrosine phosphatase 1 (PTPMT1, Q8WUK0); Cardiolipin synthase (CRLS1, Q9UJA2); Glycerol-3-phosphate acyltransferase

## Genes in the diagram
GPAM

## Metabolites
Anteisopentadecanoyl-CoA; CDP-DG(i-18:0/18:2(9Z,11Z)); Coenzyme A; Cytidine monophosphate; Cytidine triphosphate; Dihydroxyacetone phosphate; Glycerol 3-phosphate; Heptadecanoyl-CoA; Hydrogen Ion; NAD; NADH; PG(16:0/16:0); Phosphate; Pyrophosphate; Water

## References
PMID 16678169, PMID 21173190, PMID 22409430, PMID 16460752, PMID 24549054, PMID 7772607, PMID 14702039, PMID 17974005